iCW773 (xueliang20/MPECMM): Anaplerotic Reactions
Organism: Corynebacterium glutamicum ATCC 13032
8 reactions and 7 genes.

reaction | equation | compartment | EC | gene rule | PMID
ICL: Isocitrate lyase | Isocitrate -> Succinate + Glyoxylate | cytosol | 4.1.3.1 | cg2560 | -
MALS: malate synthase | Acetyl-CoA + Glyoxylate + H2O -> H+ + CoA + L-Malate | cytosol | 2.3.3.9 | cg2559 | -
ME2: malic enzyme (NADP) | L-Malate + NADP+ -> Pyruvate + CO2 + NADPH | cytosol | 1.1.1.40 | cg3335 | -
ME1: malic enzyme (NAD) | L-Malate + NAD+ -> Pyruvate + NADH + CO2 | cytosol | 1.1.1.38 | cg0287 or cg3335 | -
PPA: inorganic diphosphatase | H2O + Diphosphate -> H+ + 2 Phosphate | cytosol | 3.6.1.1 | cg2988 | -
PPA2: inorganic triphosphatase | H2O + Inorganic triphosphate -> H+ + Phosphate + Diphosphate | cytosol | 3.6.1.1 | cg2988 | -
PPCK: phosphoenolpyruvate carboxykinase | ATP + Oxaloacetate -> ADP + CO2 + Phosphoenolpyruvate | cytosol | 4.1.1.32 | cg3170 | -
PPC: phosphoenolpyruvate carboxylase | H2O + CO2 + Phosphoenolpyruvate -> H+ + Phosphate + Oxaloacetate | cytosol | 4.1.1.31 | cg1787 | -